Pentose phosphate pathway in Lactobacillus crispatus MV 3A US
Subsystem of AGORA2 Lactobacillus crispatus MV 3A US, a genome-scale metabolic model of Lactobacillus crispatus MV 3A US, version 2.01. It holds 17 reactions and 29 genes.
Reactions are grouped by the subsystem they have in other AGORA2 strains.

reaction | equation | compartment | EC | gene rule | PMID
Deoxyribokinase | ATP + 2-deoxy-D-ribose → 2-deoxy-D-ribose 5-phosphate(2-) + ADP + H+ | cytoplasm | 2.7.1.15 | HMPREF0508_RS07075 or WP_005724279.1 | -
2-dehydro-3-deoxy-D-gluconate-6-phosphate | 2-Dehydro-3-deoxy-D-gluconate 6-phosphate ⇌ Glyceraldehyde 3-phosphate + Pyruvate | cytoplasm | 4.1.2.14 | 575597.3.2029_1.peg | -
D-xylulose-5-phosphate:thiamin diphosphate glycolaldehydetransferase | H+ + Thiamine diphosphate + D-xylulose 5-phosphate(2-) ⇌ alpha,beta-Dihydroxyethyl-ThDP + Glyceraldehyde 3-phosphate | cytoplasm | - | WP_005720425.1 | -
beta-D-Glucose-6-phosphateNADP+ 1-oxoreductase | beta-D-glucose 6-phosphate + NADP+ ⇌ 6-phospho-D-glucono-1,5-lactone + H+ + NADPH | cytoplasm | 1.1.1.49 | 575597.3.1853_46.peg | -
6-Phosphogluconolactonase | 6-phospho-D-glucono-1,5-lactone + H2O → 6-Phospho-D-gluconate + H+ | cytoplasm | 3.1.1.31 | 575597.3.1_32.peg | -
Phosphogluconate Dehydrogenase | 6-Phospho-D-gluconate + NADP+ → CO2 + NADPH + D-ribulose 5-phosphate(2-) | cytoplasm | 1.1.1.351, 1.1.1.44 | 575597.3.454_18.peg | -
Ribulose 5-Phosphate 3-Epimerase | D-ribulose 5-phosphate(2-) ⇌ D-xylulose 5-phosphate(2-) | cytoplasm | 5.1.3.1 | rpe or HMPREF0508_RS04145 | -
D-Xylulose 5-phosphate D-glyceraldehyde-3-phosphate-lyase | phosphate + D-xylulose 5-phosphate(2-) → Acetyl phosphate + Glyceraldehyde 3-phosphate + H2O | cytoplasm | 4.1.2.22 | HMPREF0508_RS07115 or HMPREF0508_RS07405 or WP_005721527.1 or WP_005720388.1 | -
Ribose-5-Phosphate Isomerase | alpha-D-Ribose 5-phosphate ⇌ D-ribulose 5-phosphate(2-) | cytoplasm | 5.3.1.6 | 575597.3.1316_39.peg or 575597.3.1428_39.peg | -
glucose 6-phosphate dehydrogenase | D-Glucose 6-phosphate + NADP+ → 6-phospho-D-glucono-1,5-lactone + H+ + NADPH | cytoplasm | - | 575597.3.1853_46.peg | -
gluconokinase | ATP + D-gluconate → 6-Phospho-D-gluconate + ADP + H+ | cytoplasm | 2.7.1.12 | HMPREF0508_RS09625 or HMPREF0508_RS09625 | -
ATP:Sedoheptulose 1-Phosphotransferase | Sedoheptulose + ATP ⇌ Sedoheptulose 1-phosphate + ADP + H+ | cytoplasm | 2.7.1.3 | HMPREF0508_RS10630 or HMPREF0508_RS08200 | -
ATPSedoheptulose 7-phosphate 1-phosphotransferase | ATP + Sedoheptulose 7-phosphate → ADP + H+ + Sedoheptulose 1,7-bisphosphate | cytoplasm | 2.7.1.11 | pfkA or HMPREF0508_RS03245 or HMPREF0508_RS02735 or HMPREF0508_RS02740 | -
Sedoheptulose 1,7-bisphosphate D-glyceraldehyde-3-phosphate-lyase | Sedoheptulose 1,7-bisphosphate ⇌ Dihydroxyacetone phosphate + D-Erythrose 4-phosphate | cytoplasm | 4.1.2.13 | HMPREF0508_RS10770 | -
Phosphopentomutase | alpha-D-Ribose 1-phosphate ⇌ alpha-D-Ribose 5-phosphate | cytoplasm | 5.4.2.-, 5.4.2.2, 5.4.2.7 | HMPREF0508_RS02280 or pgmB | -
Phosphoribosylpyrophosphate Synthetase | ATP + alpha-D-Ribose 5-phosphate ⇌ AMP + H+ + 5-Phospho-alpha-D-ribose 1-diphosphate | cytoplasm | 2.7.6.1 | E6A57_RS01165 or HMPREF0508_RS07930 or HMPREF0508_RS09885 or WP_005724034.1 | -
Ribokinase | ATP + D-ribose → ADP + H+ + alpha-D-Ribose 5-phosphate | cytoplasm | 2.7.1.15 | WP_005724279.1 or HMPREF0508_RS07075 | -

Genes: HMPREF0508_RS07075, WP_005724279.1, 575597.3.2029_1.peg, HMPREF0508_RS10770, 575597.3.1853_46.peg, 575597.3.454_18.peg, HMPREF0508_RS09625, HMPREF0508_RS10630, HMPREF0508_RS08200, pfkA, HMPREF0508_RS03245, HMPREF0508_RS02735, HMPREF0508_RS02740, 575597.3.1_32.peg, HMPREF0508_RS02280, pgmB, E6A57_RS01165, HMPREF0508_RS07930, HMPREF0508_RS09885, WP_005724034.1, rpe, HMPREF0508_RS04145, 575597.3.1316_39.peg, 575597.3.1428_39.peg, WP_005720425.1, HMPREF0508_RS07115, HMPREF0508_RS07405, WP_005721527.1, WP_005720388.1